Glyoxylate and dicarboxylate metabolism in Bacteroides vulgatus ERR2221254
Subsystem of AGORA2 Bacteroides vulgatus ERR2221254, a genome-scale metabolic model of Bacteroides vulgatus ERR2221254, version 2.01. It holds 5 reactions and 5 genes.

- glycolaldehyde + H2O + NAD+ <-> glycolate + 2 H+ + NADH in the cytosol. Glycolaldehyde dehydrogenase (EC 1.2.1.21), encoded by ERR2221254.contigs.RAST.CDS.3687.
- glyoxylate + H+ + NADH -> glycolate + NAD+ in the cytosol. Glycolate dehydrogenase (NAD) (EC 1.1.1.26), encoded by (ERR2221254.contigs.RAST.CDS.1695 or ERR2221254.contigs.RAST.CDS.494) and (ERR2221254.contigs.RAST.CDS.494 or ERR2221254.contigs.RAST.CDS.1695).
- glyoxylate + H+ + NADPH -> glycolate + NADP+ in the cytosol. Glycolate Dehydrogenase (NADP) (EC 1.1.1.79), encoded by (ERR2221254.contigs.RAST.CDS.494 or ERR2221254.contigs.RAST.CDS.1695) and (ERR2221254.contigs.RAST.CDS.1695 or ERR2221254.contigs.RAST.CDS.494).
- H+ + (S)-lactaldehyde + NADH <-> (S)-propane-1,2-diol + NAD+ in the cytosol. lacaldehyde reductase (S-propane-1,2-diol forming) (EC 1.1.1.77), encoded by ERR2221254.contigs.RAST.CDS.2071.
- 2-phosphonatoglycolate(3-) + H2O -> glycolate + phosphate in the cytosol. Phosphoglycolate Phosphatase (EC 3.1.3.18), encoded by ERR2221254.contigs.RAST.CDS.701.

Genes: ERR2221254.contigs.RAST.CDS.3687, ERR2221254.contigs.RAST.CDS.1695, ERR2221254.contigs.RAST.CDS.494, ERR2221254.contigs.RAST.CDS.2071, ERR2221254.contigs.RAST.CDS.701